GCA_000012845.1 (dienerlab/2026_strain_course): L-proline degradation I
Organism: an organism or community that the file does not name
6 reactions and 2 genes.

reaction | equation | compartment | EC | gene rule | PMID
rxn00183_c0: L-Glutamate 5-semialdehyde:NAD+ oxidoreductase | H2O + NAD + L-Glutamate5-semialdehyde -> 2 H+ + NADH + L-Glutamate | cytosol | 1.2.1.88 | CP000140_1_2118 or CP000140_1_2282 | -
rxn00503_c0: (S)-1-pyrroline-5-carboxylate:NAD+ oxidoreductase | 2 H2O + NAD + 1-Pyrroline-5-carboxylate -> H+ + NADH + L-Glutamate | cytosol | 1.2.1.88 | CP000140_1_2118 or CP000140_1_2282 | -
rxn00504_c0: (S)-1-pyrroline-5-carboxylate:NADP+ oxidoreductase | 2 H2O + NADP + 1-Pyrroline-5-carboxylate -> H+ + NADPH + L-Glutamate | cytosol | 1.2.1.88 | CP000140_1_2118 or CP000140_1_2282 | -
rxn03071_c0: L-1-Pyrroline-3-hydroxy-5-carboxylate:NAD+ oxidoreductase | 2 H2O + NAD + 3-Hydroxy-L-1-pyrroline-5-carboxylate <-> H+ + NADH + 4-Hydroxy-L-glutamate | cytosol | 1.2.1.88 | CP000140_1_2118 or CP000140_1_2282 | -
rxn03072_c0: L-1-Pyrroline-3-hydroxy-5-carboxylate:NADP+ oxidoreductase | 2 H2O + NADP + 3-Hydroxy-L-1-pyrroline-5-carboxylate <-> H+ + NADPH + 4-Hydroxy-L-glutamate | cytosol | 1.2.1.88 | CP000140_1_2118 or CP000140_1_2282 | -
rxn03424_c0: L-erythro-4-Hydroxyglutamate:NAD+ oxidoreductase | 2 H+ + NADH + 4-Hydroxy-L-glutamate <-> H2O + NAD + L-4-Hydroxyglutamatesemialdehyde | cytosol | 1.2.1.88 | CP000140_1_2118 or CP000140_1_2282 | -